One subsystem of KBase model GCF_000376585.1, a genome-scale metabolic model of Wolbachia endosymbiont of Drosophila simulans wNo: 4 reactions.
The model file names no subsystems; reactions are grouped by the subsystem or pathway that their identifiers have in BiGG, VMH, KEGG or MetaCyc, so a group may be only a fragment of its pathway.

reaction | equation | compartment | EC | gene rule | PMID
N-carbamyl-L-glutamate amidohydrolase | CO2 + NH3 + L-Glutamate => H2O + 2 H+ + N-Carbamyl-L-glutamate | cytosol | 3.5.1.87 | - | -
rxn03329 | H+ + N-Carbamyl-L-glutamate => H2O + Hydantoin-propionate | cytosol | - | - | -
4,5-Dihydro-4-oxo-5-imidazolepropanoate hydro-lyase | H+ + 4-Imidazolone-5-propanoate => H2O + Urocanate | cytosol | 4.2.1.49 | - | -
L-histidine ammonia-lyase (urocanate-forming) | NH3 + Urocanate => L-Histidine | cytosol | 4.3.1.3 | - | -

Subsystem: Histidine metabolism